One subsystem of Carnobacterium_maltaromaticum_S39_bc39_testmultiplegenomes (TheMEMOLab/SalmonMicrobialGenomeAtlas_SMGA), a genome-scale metabolic model of Carnobacterium maltaromaticum: 21 reactions and 32 genes.
The model file names no subsystems; reactions are grouped by the subsystem or pathway that their identifiers have in BiGG, VMH, KEGG or MetaCyc, so a group may be only a fragment of its pathway.

- H2O + Phosphoenolpyruvate + D-Erythrose 4-phosphate => Phosphate + 2-Dehydro-3-deoxy-D-arabino-heptonate 7-phosphate in the cytosol. Phosphoenolpyruvate D erythrose 4 phosphate C 1 carboxyvinyltransferase phosphate hydrolysing 2 carboxy 2 oxoethyl forming (EC 2.5.1.54, 4.1.2.15), encoded by Carnobacterium_maltaromaticum_S39_bc39__testmultiplegenomes.RAST.CDS.513 or Carnobacterium_maltaromaticum_S39_bc39__testmultiplegenomes.RAST.CDS.514.
- 2-Dehydro-3-deoxy-D-arabino-heptonate 7-phosphate => Phosphate + 3-Dehydroquinate in the cytosol. 2 Dehydro 3 deoxy D arabino heptonate 7 phosphate phosphate lyase cyclyzing (EC 4.2.3.4), encoded by Carnobacterium_maltaromaticum_S39_bc39__testmultiplegenomes.RAST.CDS.515.
- NAD+ + quint <=> H+ + NADH + 3-Dehydroquinate in the cytosol. L quinate NAD plus 3 oxidoreductase (EC 1.1.1.24, 1.1.1.282), encoded by Carnobacterium_maltaromaticum_S39_bc39__testmultiplegenomes.RAST.CDS.512 or Carnobacterium_maltaromaticum_S39_bc39__testmultiplegenomes.RAST.CDS.3978.
- 3-Dehydroquinate => H2O + 3-Dehydroshikimate in the cytosol. 3 Dehydroquinate hydro lyase (EC 4.2.1.10), encoded by Carnobacterium_maltaromaticum_S39_bc39__testmultiplegenomes.RAST.CDS.3975 or Carnobacterium_maltaromaticum_S39_bc39__testmultiplegenomes.RAST.CDS.3976.
- NADP+ + Shikimate <=> H+ + NADPH + 3-Dehydroshikimate in the cytosol. Shikimate NADP plus 3 oxidoreductase (EC 1.1.1.25, 1.1.1.282), encoded by Carnobacterium_maltaromaticum_S39_bc39__testmultiplegenomes.RAST.CDS.3978 or Carnobacterium_maltaromaticum_S39_bc39__testmultiplegenomes.RAST.CDS.512.
- NAD+ + Shikimate <=> H+ + NADH + 3-Dehydroshikimate in the cytosol. shikimate NAD plus 3 oxidoreductase (EC 1.1.1.-, 1.1.1.282), encoded by Carnobacterium_maltaromaticum_S39_bc39__testmultiplegenomes.RAST.CDS.3978 or Carnobacterium_maltaromaticum_S39_bc39__testmultiplegenomes.RAST.CDS.512.
- NADP+ + quint <=> H+ + NADPH + 3-Dehydroquinate in the cytosol. L quinate NADP plus 3 oxidoreductase (EC 1.1.1.282), encoded by Carnobacterium_maltaromaticum_S39_bc39__testmultiplegenomes.RAST.CDS.512 or Carnobacterium_maltaromaticum_S39_bc39__testmultiplegenomes.RAST.CDS.3978.
- ATP + Shikimate => ADP + H+ + Shikimate 5-phosphate in the cytosol. ATP shikimate 3 phosphotransferase (EC 2.7.1.71), encoded by Carnobacterium_maltaromaticum_S39_bc39__testmultiplegenomes.RAST.CDS.523.
- Phosphoenolpyruvate + Shikimate 5-phosphate <=> Phosphate + 5-O-(1-Carboxyvinyl)-3-phosphoshikimate in the cytosol. Phosphoenolpyruvate 3 phosphoshikimate 5 O 1 carboxyvinyl transferase (EC 2.5.1.19), encoded by Carnobacterium_maltaromaticum_S39_bc39__testmultiplegenomes.RAST.CDS.522 or Carnobacterium_maltaromaticum_S39_bc39__testmultiplegenomes.RAST.CDS.521.
- 5-O-(1-Carboxyvinyl)-3-phosphoshikimate => Phosphate + Chorismate in the cytosol. 5 O 1 Carboxyvinyl 3 phosphoshikimate phosphate lyase chorismate forming (EC 4.2.3.5), encoded by Carnobacterium_maltaromaticum_S39_bc39__testmultiplegenomes.RAST.CDS.516 or Carnobacterium_maltaromaticum_S39_bc39__testmultiplegenomes.RAST.CDS.518 or Carnobacterium_maltaromaticum_S39_bc39__testmultiplegenomes.RAST.CDS.517.
- Ammonium + Chorismate => H2O + H+ + Pyruvate + Anthranilate in the cytosol. chorismate pyruvate lyase amino accepting anthranilate forming (EC 4.1.3.27), encoded by (Carnobacterium_maltaromaticum_S39_bc39__testmultiplegenomes.RAST.CDS.2461 or Carnobacterium_maltaromaticum_S39_bc39__testmultiplegenomes.RAST.CDS.2460 or Carnobacterium_maltaromaticum_S39_bc39__testmultiplegenomes.RAST.CDS.2462) and (Carnobacterium_maltaromaticum_S39_bc39__testmultiplegenomes.RAST.CDS.2457 or Carnobacterium_maltaromaticum_S39_bc39__testmultiplegenomes.RAST.CDS.2458 or Carnobacterium_maltaromaticum_S39_bc39__testmultiplegenomes.RAST.CDS.2459).
- 5-Phospho-alpha-D-ribose 1-diphosphate + Anthranilate => H+ + Diphosphate + N-(5-Phospho-D-ribosyl)anthranilate in the cytosol. N 5 Phospho D ribosylanthranilate pyrophosphate phosphoribosyl transferase (EC 2.4.2.18), encoded by Carnobacterium_maltaromaticum_S39_bc39__testmultiplegenomes.RAST.CDS.2456.
- N-(5-Phospho-D-ribosyl)anthranilate <=> 1-(2-Carboxyphenylamino)-1-deoxy-D-ribulose 5-phosphate in the cytosol. N 5 Phospho beta D ribosylanthranilate ketol isomerase (EC 5.3.1.24), encoded by Carnobacterium_maltaromaticum_S39_bc39__testmultiplegenomes.RAST.CDS.2453.
- H+ + 1-(2-Carboxyphenylamino)-1-deoxy-D-ribulose 5-phosphate => H2O + CO2 + C'-(3-Indolyl)-glycerol 3-phosphate in the cytosol. 1 2 Carboxyphenylamino 1 deoxy D ribulose 5 phosphate carboxy lyasecyclizing (EC 4.1.1.48), encoded by Carnobacterium_maltaromaticum_S39_bc39__testmultiplegenomes.RAST.CDS.2454 or Carnobacterium_maltaromaticum_S39_bc39__testmultiplegenomes.RAST.CDS.2455.
- C'-(3-Indolyl)-glycerol 3-phosphate <=> Indole + Glyceraldehyde 3-phosphate in the cytosol. 1S 2R 1 C indol 3 ylglycerol 3 phosphate D glyceraldehyde 3 phosphate lyase (EC 4.1.2.8, 4.2.1.20), encoded by (Carnobacterium_maltaromaticum_S39_bc39__testmultiplegenomes.RAST.CDS.2448 or Carnobacterium_maltaromaticum_S39_bc39__testmultiplegenomes.RAST.CDS.2450 or Carnobacterium_maltaromaticum_S39_bc39__testmultiplegenomes.RAST.CDS.2449) and (Carnobacterium_maltaromaticum_S39_bc39__testmultiplegenomes.RAST.CDS.2452 or Carnobacterium_maltaromaticum_S39_bc39__testmultiplegenomes.RAST.CDS.2451).
- L-Serine + Indole => H2O + L-Tryptophan in the cytosol. L serine hydro lyase adding indole L tryptophan forming (EC 4.2.1.122, 4.2.1.20), encoded by (Carnobacterium_maltaromaticum_S39_bc39__testmultiplegenomes.RAST.CDS.2450 or Carnobacterium_maltaromaticum_S39_bc39__testmultiplegenomes.RAST.CDS.2448 or Carnobacterium_maltaromaticum_S39_bc39__testmultiplegenomes.RAST.CDS.2449) and (Carnobacterium_maltaromaticum_S39_bc39__testmultiplegenomes.RAST.CDS.2452 or Carnobacterium_maltaromaticum_S39_bc39__testmultiplegenomes.RAST.CDS.2451).
- L-Glutamine + Chorismate => H+ + Pyruvate + L-Glutamate + Anthranilate in the cytosol. Chorismate pyruvate lyase amino accepting (EC 4.1.3.27), encoded by (Carnobacterium_maltaromaticum_S39_bc39__testmultiplegenomes.RAST.CDS.2462 or Carnobacterium_maltaromaticum_S39_bc39__testmultiplegenomes.RAST.CDS.2461 or Carnobacterium_maltaromaticum_S39_bc39__testmultiplegenomes.RAST.CDS.2460) and (Carnobacterium_maltaromaticum_S39_bc39__testmultiplegenomes.RAST.CDS.2458 or Carnobacterium_maltaromaticum_S39_bc39__testmultiplegenomes.RAST.CDS.2457 or Carnobacterium_maltaromaticum_S39_bc39__testmultiplegenomes.RAST.CDS.2459).
- Chorismate => Prephenate in the cytosol. Chorismate pyruvatemutase (EC 5.4.99.5), encoded by Carnobacterium_maltaromaticum_S39_bc39__testmultiplegenomes.RAST.CDS.554 or Carnobacterium_maltaromaticum_S39_bc39__testmultiplegenomes.RAST.CDS.524.
- H+ + Prephenate => H2O + CO2 + Phenylpyruvate in the cytosol. prephenate hydro lyase decarboxylating phenylpyruvate forming (EC 4.2.1.51, 4.2.1.91), encoded by Carnobacterium_maltaromaticum_S39_bc39__testmultiplegenomes.RAST.CDS.554 or Carnobacterium_maltaromaticum_S39_bc39__testmultiplegenomes.RAST.CDS.524.
- NAD+ + Prephenate => CO2 + NADH + 3-(4-Hydroxyphenyl)pyruvate in the cytosol. Prephenate NAD plus oxidoreductasedecarboxylating (EC 1.3.1.12), encoded by (Carnobacterium_maltaromaticum_S39_bc39__testmultiplegenomes.RAST.CDS.520 or Carnobacterium_maltaromaticum_S39_bc39__testmultiplegenomes.RAST.CDS.519) or (Carnobacterium_maltaromaticum_S39_bc39__testmultiplegenomes.RAST.CDS.522 or Carnobacterium_maltaromaticum_S39_bc39__testmultiplegenomes.RAST.CDS.521).
- NADP+ + Prephenate => CO2 + NADPH + 3-(4-Hydroxyphenyl)pyruvate in the cytosol. Prephenate NADP plus oxidoreductasedecarboxylating (EC 1.3.1.13), encoded by Carnobacterium_maltaromaticum_S39_bc39__testmultiplegenomes.RAST.CDS.520 or Carnobacterium_maltaromaticum_S39_bc39__testmultiplegenomes.RAST.CDS.519.

Genes: Carnobacterium_maltaromaticum_S39_bc39__testmultiplegenomes.RAST.CDS.2450, Carnobacterium_maltaromaticum_S39_bc39__testmultiplegenomes.RAST.CDS.2448, Carnobacterium_maltaromaticum_S39_bc39__testmultiplegenomes.RAST.CDS.2449, Carnobacterium_maltaromaticum_S39_bc39__testmultiplegenomes.RAST.CDS.2452, Carnobacterium_maltaromaticum_S39_bc39__testmultiplegenomes.RAST.CDS.2451, Carnobacterium_maltaromaticum_S39_bc39__testmultiplegenomes.RAST.CDS.2461, Carnobacterium_maltaromaticum_S39_bc39__testmultiplegenomes.RAST.CDS.2460, Carnobacterium_maltaromaticum_S39_bc39__testmultiplegenomes.RAST.CDS.2462, Carnobacterium_maltaromaticum_S39_bc39__testmultiplegenomes.RAST.CDS.2457, Carnobacterium_maltaromaticum_S39_bc39__testmultiplegenomes.RAST.CDS.2458, Carnobacterium_maltaromaticum_S39_bc39__testmultiplegenomes.RAST.CDS.2459, Carnobacterium_maltaromaticum_S39_bc39__testmultiplegenomes.RAST.CDS.2456, Carnobacterium_maltaromaticum_S39_bc39__testmultiplegenomes.RAST.CDS.554, Carnobacterium_maltaromaticum_S39_bc39__testmultiplegenomes.RAST.CDS.524, Carnobacterium_maltaromaticum_S39_bc39__testmultiplegenomes.RAST.CDS.516, Carnobacterium_maltaromaticum_S39_bc39__testmultiplegenomes.RAST.CDS.518, Carnobacterium_maltaromaticum_S39_bc39__testmultiplegenomes.RAST.CDS.517, Carnobacterium_maltaromaticum_S39_bc39__testmultiplegenomes.RAST.CDS.520, Carnobacterium_maltaromaticum_S39_bc39__testmultiplegenomes.RAST.CDS.519, Carnobacterium_maltaromaticum_S39_bc39__testmultiplegenomes.RAST.CDS.522, Carnobacterium_maltaromaticum_S39_bc39__testmultiplegenomes.RAST.CDS.521, Carnobacterium_maltaromaticum_S39_bc39__testmultiplegenomes.RAST.CDS.513, Carnobacterium_maltaromaticum_S39_bc39__testmultiplegenomes.RAST.CDS.514, Carnobacterium_maltaromaticum_S39_bc39__testmultiplegenomes.RAST.CDS.512, Carnobacterium_maltaromaticum_S39_bc39__testmultiplegenomes.RAST.CDS.3978, Carnobacterium_maltaromaticum_S39_bc39__testmultiplegenomes.RAST.CDS.523, Carnobacterium_maltaromaticum_S39_bc39__testmultiplegenomes.RAST.CDS.515, Carnobacterium_maltaromaticum_S39_bc39__testmultiplegenomes.RAST.CDS.3975, Carnobacterium_maltaromaticum_S39_bc39__testmultiplegenomes.RAST.CDS.3976, Carnobacterium_maltaromaticum_S39_bc39__testmultiplegenomes.RAST.CDS.2454, Carnobacterium_maltaromaticum_S39_bc39__testmultiplegenomes.RAST.CDS.2455, Carnobacterium_maltaromaticum_S39_bc39__testmultiplegenomes.RAST.CDS.2453

Subsystem: Phenylalanine, tyrosine and tryptophan biosynthesis